Galactose metabolism in Micrococcus luteus
Subsystem of Micrococcus_SEED_model (itsamit/GCM), a genome-scale metabolic model of Micrococcus luteus. It holds 3 reactions and 5 genes.
The model file names no subsystems; reactions are grouped by the subsystem or pathway that their identifiers have in BiGG, VMH, KEGG or MetaCyc, so a group may be only a fragment of its pathway.

1. ATP:D-tagatose-6-phosphate 1-phosphotransferase (rxn02314_c0), EC 2.7.1.11, 2.7.1.144, 2.7.1.56
   ATP + D-Tagatose ⇌ ADP + H+ + D-Tagatose  (cytosol_0)
   Genes: fig|6666666.1000594.peg.1535

2. UDPglucose 4-epimerase (rxn00214_c0), EC 5.1.3.2
   UDP-glucose ⇌ UDP-galactose  (cytosol_0)
   Genes: fig|6666666.1000594.peg.1595 or fig|6666666.1000594.peg.1594 or fig|6666666.1000594.peg.302

3. 2 dehydro 3 deoxy D galactonate 6 phosphate D glyceraldehyde 3 phosphate lyase pyruvate forming (rxn00783_c0), EC 4.1.2.21, 4.1.2.55
   2-Dehydro-3-deoxy-D-galactonate ⇌ Pyruvate + Glyceraldehyde3-phosphate  (cytosol_0)
   Genes: fig|6666666.1000594.peg.743